# Biosynthesis of nucleotide sugars - Streptomyces sp. VB1
KEGG pathway stvb01250
Organism: Streptomyces sp. VB1 (Prokaryotes > Bacteria > Actinomycetota > Streptomyces)
Derived from the reference map by orthology, which does not show that the pathway is active here.
Only part of this genome's gene assignments is listed here.
Class: Pathway map

[UDP-GlcNAc biosynthesis, prokaryotes, Fru-6P => UDP-GlcNAc (module M00909, complete in this genome)]
1. D-Fructose 6-phosphate => D-Glucosamine 6-phosphate. Reaction R00768.
2. D-Glucosamine 6-phosphate => alpha-D-Glucosamine 1-phosphate. alpha-D-Glucosamine 1-phosphate <=> D-Glucosamine 6-phosphate (R02060, EC 5.4.2.10). Catalysed by phosphoglucosamine mutase: glmM (OH133_14815).
3. alpha-D-Glucosamine 1-phosphate => N-Acetyl-alpha-D-glucosamine 1-phosphate. Acetyl-CoA + alpha-D-Glucosamine 1-phosphate <=> CoA + N-Acetyl-alpha-D-glucosamine 1-phosphate (R05332, EC 2.3.1.157). Catalysed by bifunctional UDP-N-acetylglucosamine pyrophosphorylase / glucosamine-1-phosphate N-acetyltransferase: glmU (OH133_23050).
4. N-Acetyl-alpha-D-glucosamine 1-phosphate => UDP-N-acetyl-alpha-D-glucosamine. UTP + N-Acetyl-alpha-D-glucosamine 1-phosphate <=> Diphosphate + UDP-N-acetyl-alpha-D-glucosamine (R00416, EC 2.7.7.23). Catalysed by bifunctional UDP-N-acetylglucosamine pyrophosphorylase / glucosamine-1-phosphate N-acetyltransferase: glmU.

[UDP-Glc biosynthesis, Glc => UDP-Glc (module M00549, complete in this genome)]
1. alpha-D-Glucose => alpha-D-Glucose 6-phosphate. Reaction R01786 or R02189.
2. alpha-D-Glucose 6-phosphate => D-Glucose 1-phosphate. D-Glucose 1-phosphate <=> alpha-D-Glucose 6-phosphate (R00959, EC 5.4.2.2). Catalysed by phosphoglucomutase: pgm (OH133_36825).
3. D-Glucose 1-phosphate => UDP-glucose. UTP + D-Glucose 1-phosphate <=> Diphosphate + UDP-glucose (R00289, EC 2.7.7.9). Catalysed by UTP--glucose-1-phosphate uridylyltransferase: galU (OH133_22565).

[UDP-Gal biosynthesis, Gal => UDP-Gal (module M00554, complete in this genome)]
1. alpha-D-Galactose => alpha-D-Galactose 1-phosphate. ATP + alpha-D-Galactose <=> ADP + alpha-D-Galactose 1-phosphate (R01092, EC 2.7.1.6). Catalysed by galactokinase: galK (OH133_22985).
2. alpha-D-Galactose 1-phosphate => UDP-alpha-D-galactose. UDP-glucose + alpha-D-Galactose 1-phosphate <=> D-Glucose 1-phosphate + UDP-alpha-D-galactose (R00955, EC 2.7.7.12). Catalysed by UDPglucose--hexose-1-phosphate uridylyltransferase: galT (OH133_22975).

[GDP-Man biosynthesis, Fru-6P => GDP-Man (module M01000, complete in this genome)]
1. D-Fructose 6-phosphate <=> D-Mannose 6-phosphate. D-Mannose 6-phosphate <=> D-Fructose 6-phosphate (R00772, EC 5.3.1.8). Catalysed by mannose-6-phosphate isomerase: manA (OH133_23655).
2. D-Mannose 6-phosphate <=> D-Mannose 1-phosphate (R01818, EC 5.4.2.8). Catalysed by phosphomannomutase: OH133_13845, OH133_23640.
3. D-Mannose 1-phosphate => GDP-mannose. Reaction R00885.

[Further reactions]
GDP-mannose => GDP-4-dehydro-6-deoxy-D-mannose. GDP-mannose <=> GDP-4-dehydro-6-deoxy-D-mannose + H2O (R00888, EC 4.2.1.47). Catalysed by GDPmannose 4,6-dehydratase: gmd (OH133_06870).
UDP-glucose => UDP-glucuronate. UDP-glucose + H2O + 2 NAD+ <=> UDP-glucuronate + 2 NADH + 2 H+ (R00286, EC 1.1.1.22). Catalysed by UDPglucose 6-dehydrogenase: OH133_23490.
dTDP-6-deoxy-beta-L-talose <=> dTDP-L-rhamnose (R10279, EC 5.1.3.25). Catalysed by dTDP-L-rhamnose 4-epimerase: OH133_36680.
alpha-D-Glucose 6-phosphate <=> D-Fructose 6-phosphate (R13199, EC 5.3.1.9). Catalysed by glucose-6-phosphate isomerase: pgi (OH133_29890).
D-Fructose => D-Fructose 6-phosphate. ATP + D-Fructose <=> ADP + D-Fructose 6-phosphate (R00760, EC 2.7.1.4). Catalysed by fructokinase: OH133_01420, OH133_36325.

[Modules complete in this genome]
UDP-Glc biosynthesis, Glc => UDP-Glc (M00549)
UDP-Gal biosynthesis, Gal => UDP-Gal (M00554)
UDP-GlcNAc biosynthesis, prokaryotes, Fru-6P => UDP-GlcNAc (M00909)
UDP-MurNAc biosynthesis, Fru-6P => UDP-MurNAc (M00995)
GDP-Man biosynthesis, Fru-6P => GDP-Man (M01000)
